Biosynthesis of secondary metabolites - Herpetosiphon aurantiacus (part 3 of 3)
KEGG pathway hau01110
Organism: Herpetosiphon aurantiacus (Prokaryotes > Bacteria > Chloroflexota > Herpetosiphon)
Projected from a reference pathway through KEGG orthologs, so not all of it need apply to this organism.

Further reactions
- N-Methylputrescine <=> 1-Methylpyrrolinium. N-Methylputrescine + Oxygen + H+ <=> 1-Methylpyrrolinium + Hydrogen peroxide + Ammonia (R04027, EC 1.4.3.21). Catalysed by primary-amine oxidase: Haur_3112.
- sn-Glycerol 3-phosphate <=> Glycerone phosphate. sn-Glycerol 3-phosphate + NAD+ <=> Glycerone phosphate + NADH + H+ (R00842, EC 1.1.1.94). Catalysed by glycerol-3-phosphate dehydrogenase (NAD(P)+): Haur_3883.
- sn-Glycerol 3-phosphate <=> Glycerone phosphate. sn-Glycerol 3-phosphate + NADP+ <=> Glycerone phosphate + NADPH + H+ (R00844, EC 1.1.1.94). Catalysed by glycerol-3-phosphate dehydrogenase (NAD(P)+): Haur_3883.
- sn-Glycerol 3-phosphate <=> Glycerone phosphate. sn-Glycerol 3-phosphate + FAD <=> Glycerone phosphate + FADH2 (R00848, EC 1.1.5.3). Catalysed by glycerol-3-phosphate dehydrogenase: Haur_0359, Haur_2622; glycerol-3-phosphate dehydrogenase subunit B: Haur_3389; glycerol-3-phosphate dehydrogenase subunit C: Haur_4561.
- sn-Glycerol 3-phosphate <=> 1-Acyl-sn-glycerol 3-phosphate. Acyl phosphate + sn-Glycerol 3-phosphate <=> 1-Acyl-sn-glycerol 3-phosphate + Orthophosphate (R12241, EC 2.3.1.275). Catalysed by acyl phosphate:glycerol-3-phosphate acyltransferase: Haur_1758, Haur_4413.
- D-Ribulose 5-phosphate <=> D-Xylulose 5-phosphate (R01529, EC 5.1.3.1). Catalysed by ribulose-phosphate 3-epimerase: Haur_2292.
- 2-Polyprenyl-6-methoxy-1,4-benzoquinone <=> 2-Polyprenyl-3-methyl-6-methoxy-1,4-benzoquinone. 2-Polyprenyl-6-methoxy-1,4-benzoquinone + S-Adenosyl-L-methionine <=> 2-Polyprenyl-3-methyl-6-methoxy-1,4-benzoquinone + S-Adenosyl-L-homocysteine (R08774). Catalysed by demethylmenaquinone methyltransferase / 2-methoxy-6-polyprenyl-1,4-benzoquinol methylase: Haur_4330.
- D-Fructose 6-phosphate <=> D-Fructose 1,6-bisphosphate. ATP + D-Fructose 6-phosphate <=> ADP + D-Fructose 1,6-bisphosphate (R00756, EC 2.7.1.11). Catalysed by 6-phosphofructokinase 1: Haur_4102; ATP-dependent phosphofructokinase / diphosphate-dependent phosphofructokinase: Haur_4499.
- D-Fructose 1,6-bisphosphate <=> Glycerone phosphate + D-Glyceraldehyde 3-phosphate (R01068, EC 4.1.2.13). Catalysed by fructose-bisphosphate aldolase, class I: Haur_2944.
- D-Glyceraldehyde 3-phosphate <=> Glycerone phosphate (R01015, EC 5.3.1.1). Catalysed by triosephosphate isomerase (TIM): Haur_1923.
- D-Glyceraldehyde 3-phosphate <=> 3-Phospho-D-glyceroyl phosphate. D-Glyceraldehyde 3-phosphate + Orthophosphate + NAD+ <=> 3-Phospho-D-glyceroyl phosphate + NADH + H+ (R01061, EC 1.2.1.12). Catalysed by glyceraldehyde 3-phosphate dehydrogenase (phosphorylating): Haur_4700.
- D-Glyceraldehyde 3-phosphate + D-Fructose 6-phosphate <=> D-Erythrose 4-phosphate + D-Xylulose 5-phosphate. D-Fructose 6-phosphate + D-Glyceraldehyde 3-phosphate <=> D-Erythrose 4-phosphate + D-Xylulose 5-phosphate (R01067, EC 2.2.1.1). Catalysed by transketolase: Haur_0487.
- D-Glyceraldehyde 3-phosphate + Sedoheptulose 7-phosphate <=> D-Xylulose 5-phosphate + D-Ribose 5-phosphate. Sedoheptulose 7-phosphate + D-Glyceraldehyde 3-phosphate <=> D-Ribose 5-phosphate + D-Xylulose 5-phosphate (R01641, EC 2.2.1.1). Catalysed by transketolase: Haur_0487.
- D-Ribose 5-phosphate <=> 5-Phospho-alpha-D-ribose 1-diphosphate. ATP + D-Ribose 5-phosphate <=> AMP + 5-Phospho-alpha-D-ribose 1-diphosphate (R01049, EC 2.7.6.1). Catalysed by ribose-phosphate pyrophosphokinase: Haur_2621, Haur_4488.
- D-Ribose 5-phosphate <=> D-Ribulose 5-phosphate (R01056, EC 5.3.1.6). Catalysed by ribose 5-phosphate isomerase B: Haur_0488.
- D-Glyceraldehyde 3-phosphate + Sedoheptulose 7-phosphate <=> D-Erythrose 4-phosphate + D-Fructose 6-phosphate. Sedoheptulose 7-phosphate + D-Glyceraldehyde 3-phosphate <=> D-Erythrose 4-phosphate + D-Fructose 6-phosphate (R08575, EC 2.2.1.2). Catalysed by transaldolase: Haur_4411.
- D-Fructose 6-phosphate <=> D-Fructose 1,6-bisphosphate. D-Fructose 1,6-bisphosphate + H2O <=> D-Fructose 6-phosphate + Orthophosphate (R00762, EC 3.1.3.11). Catalysed by fructose-1,6-bisphosphatase II: Haur_3378.
- D-Fructose 6-phosphate <=> D-Fructose 1,6-bisphosphate. Diphosphate + D-Fructose 6-phosphate <=> Orthophosphate + D-Fructose 1,6-bisphosphate (R00764, EC 2.7.1.90). Catalysed by ATP-dependent phosphofructokinase / diphosphate-dependent phosphofructokinase: Haur_4499.
- L-2-Aminoadipate <=> 2-Oxoadipate. L-2-Aminoadipate + 2-Oxoglutarate <=> 2-Oxoadipate + L-Glutamate (R01939, EC 2.6.1.39). Catalysed by 2-aminoadipate transaminase: Haur_1887.
- 2-Oxoadipate <=> Glutaryl-CoA. 2-Oxoadipate + CoA + NAD+ <=> Glutaryl-CoA + CO2 + NADH + H+ (R01933, EC 1.2.1.-). Catalysed by dihydrolipoyl dehydrogenase: Haur_4513.
- Glutaryl-CoA <=> Crotonoyl-CoA. Glutaryl-CoA + Electron-transferring flavoprotein <=> Crotonoyl-CoA + Reduced electron-transferring flavoprotein + CO2 (R02488, EC 1.3.8.6). Catalysed by glutaryl-CoA dehydrogenase: Haur_3470.
- Deacetylcephalosporin C <=> Cephalosporin C. Cephalosporin C + H2O <=> Deacetylcephalosporin C + Acetate (R03062, EC 3.1.1.41). Catalysed by cephalosporin-C deacetylase: Haur_0886.
- Indole <=> L-Tryptophan. L-Serine + Indole <=> L-Tryptophan + H2O (R00674, EC 4.2.1.20). Catalysed by tryptophan synthase alpha chain: Haur_1693; tryptophan synthase beta chain: Haur_0222.
- S-Adenosyl-L-methionine <=> S-Adenosylmethioninamine. S-Adenosyl-L-methionine + H+ <=> S-Adenosylmethioninamine + CO2 (R00178, EC 4.1.1.50). Catalysed by S-adenosylmethionine decarboxylase: Haur_2862.
- L-Arginine <=> Urea + L-Ornithine. L-Arginine + H2O <=> L-Ornithine + Urea (R00551, EC 3.5.3.1). Catalysed by arginase: Haur_1230.
- L-Arginine <=> Agmatine. L-Arginine <=> Agmatine + CO2 (R00566, EC 4.1.1.19). Catalysed by arginine decarboxylase: Haur_4514.
- N1-(3-Aminopropyl)agmatine <=> Spermidine. N1-(3-Aminopropyl)agmatine + H2O <=> Spermidine + Urea (R10347, EC 3.5.3.24). Catalysed by N1-aminopropylagmatine ureohydrolase: Haur_4857.
- Propanoyl-CoA <=> (S)-Methylmalonyl-CoA. ATP + Propanoyl-CoA + HCO3- <=> ADP + Orthophosphate + (S)-Methylmalonyl-CoA (R01859, EC 6.4.1.3). Catalysed by acetyl-CoA/propionyl-CoA/long-chain acyl-CoA carboxylase, biotin carboxylase, biotin carboxyl carrier protein: Haur_4207.
- Prephenate <=> 3-(4-Hydroxyphenyl)pyruvate. Prephenate + NAD+ <=> 3-(4-Hydroxyphenyl)pyruvate + CO2 + NADH + H+ (R01728, EC 1.3.1.12). Catalysed by prephenate dehydrogenase: Haur_4079.
- Isocitrate <=> 2-Oxoglutarate. Isocitrate + NAD+ <=> 2-Oxoglutarate + CO2 + NADH + H+ (R00709, EC 1.1.1.41). Catalysed by isocitrate dehydrogenase (NAD+): Haur_0133, Haur_1453.
- (S)-Malate <=> Fumarate. (S)-Malate <=> Fumarate + H2O (R01082, EC 4.2.1.2). Catalysed by fumarate hydratase, class II: Haur_4762.
- alpha-D-Glucose 6-phosphate <=> beta-D-Glucose 6-phosphate (R02739, EC 5.3.1.9). Catalysed by glucose-6-phosphate isomerase: Haur_4675.
- beta-D-Glucose 6-phosphate <=> D-Glucono-1,5-lactone 6-phosphate. beta-D-Glucose 6-phosphate + NADP+ <=> D-Glucono-1,5-lactone 6-phosphate + NADPH + H+ (R02736, EC 1.1.1.363, 1.1.1.49). Catalysed by glucose-6-phosphate 1-dehydrogenase: Haur_3021.
- D-Glucono-1,5-lactone 6-phosphate <=> 6-Phospho-D-gluconate. D-Glucono-1,5-lactone 6-phosphate + H2O <=> 6-Phospho-D-gluconate (R02035, EC 3.1.1.31). Catalysed by 6-phosphogluconolactonase: Haur_3023.
- 6-Phospho-D-gluconate <=> D-Ribulose 5-phosphate. 6-Phospho-D-gluconate + NADP+ <=> D-Ribulose 5-phosphate + CO2 + NADPH + H+ (R01528, EC 1.1.1.44). Catalysed by 6-phosphogluconate dehydrogenase: Haur_2625.
- 6-Phospho-D-gluconate <=> D-Ribulose 5-phosphate. 6-Phospho-D-gluconate + NAD+ <=> D-Ribulose 5-phosphate + CO2 + NADH + H+ (R10221, EC 1.1.1.343). Catalysed by 6-phosphogluconate dehydrogenase: Haur_2625.
- beta-D-Glucose 6-phosphate <=> D-Glucono-1,5-lactone 6-phosphate. beta-D-Glucose 6-phosphate + NAD+ <=> D-Glucono-1,5-lactone 6-phosphate + NADH + H+ (R10907, EC 1.1.1.363). Catalysed by glucose-6-phosphate 1-dehydrogenase: Haur_3021.
- alpha-D-Glucose 6-phosphate <=> beta-D-Fructose 6-phosphate (R02740, EC 5.3.1.9). Catalysed by glucose-6-phosphate isomerase: Haur_4675.
- alpha-D-Glucose 6-phosphate <=> D-Fructose 6-phosphate (R13199, EC 5.3.1.9). Catalysed by glucose-6-phosphate isomerase: Haur_4675.
- D-Glucose 6-phosphate <=> D-Glucose. ATP + D-Glucose <=> ADP + D-Glucose 6-phosphate (R00299, EC 2.7.1.2). Catalysed by glucokinase: Haur_1181, Haur_3188.
- D-Gluconic acid <=> 6-Phospho-D-gluconate. ATP + D-Gluconic acid <=> ADP + 6-Phospho-D-gluconate (R01737, EC 2.7.1.12). Catalysed by gluconokinase: Haur_3436.
- D-Glucose 6-phosphate <=> D-Fructose 6-phosphate (R00771, EC 5.3.1.9). Catalysed by glucose-6-phosphate isomerase: Haur_4675.
- D-Glucose 6-phosphate <=> 1D-myo-Inositol 3-phosphate (R07324, EC 5.5.1.4). Catalysed by myo-inositol-1-phosphate synthase: Haur_3367.
- 1D-myo-Inositol 3-phosphate <=> myo-Inositol. 1D-myo-Inositol 3-phosphate + H2O <=> myo-Inositol + Orthophosphate (R01187, EC 3.1.3.25). Catalysed by myo-inositol-1(or 4)-monophosphatase: Haur_3296, Haur_4536.
- Starch <=> D-Glucose 1-phosphate. Starch + Orthophosphate <=> Amylose + D-Glucose 1-phosphate (R02111, EC 2.4.1.1). Catalysed by glycogen phosphorylase: Haur_1148; 4-alpha-glucanotransferase: Haur_2912.
- Starch <=> Maltose + Dextrin. Starch <=> Dextrin + Maltose (R02112, EC 3.2.1.1, 3.2.1.133). Catalysed by alpha-amylase: Haur_2969, Haur_4065; cyclomaltodextrinase / maltogenic alpha-amylase / neopullulanase: Haur_2435, Haur_3073; maltose alpha-D-glucosyltransferase / alpha-amylase: Haur_2828.
- Maltodextrin <=> Maltose. Maltodextrin + H2O <=> Maltose (R11262, EC 3.2.1.1, 3.2.1.133). Catalysed by alpha-amylase: Haur_2969, Haur_4065; cyclomaltodextrinase / maltogenic alpha-amylase / neopullulanase: Haur_2435, Haur_3073; maltose alpha-D-glucosyltransferase / alpha-amylase: Haur_2828.
- alpha,alpha-Trehalose <=> D-Glucose. alpha,alpha-Trehalose + H2O <=> 2 D-Glucose (R00010, EC 3.2.1.28). Catalysed by alpha,alpha-trehalase: Haur_2832.
- L-Homoserine <=> O-Succinyl-L-homoserine. Succinyl-CoA + L-Homoserine <=> CoA + O-Succinyl-L-homoserine (R01777, EC 2.3.1.46). Catalysed by homoserine O-acetyltransferase/O-succinyltransferase: Haur_0929.
- O-Succinyl-L-homoserine <=> Succinate + L-Cystathionine. O-Succinyl-L-homoserine + L-Cysteine <=> L-Cystathionine + Succinate (R03260, EC 2.5.1.48). Catalysed by cystathionine gamma-synthase: Haur_0506, Haur_2807, Haur_4016.
- Succinate <=> Succinyl-CoA. ATP + Succinate + CoA <=> ADP + Orthophosphate + Succinyl-CoA (R00405, EC 6.2.1.5). Catalysed by succinyl-CoA synthetase alpha subunit: Haur_4566; succinyl-CoA synthetase beta subunit: Haur_4569.
- Succinate <=> Fumarate. Quinone + Succinate <=> Hydroquinone + Fumarate (R02164, EC 1.3.5.1). Catalysed by succinate dehydrogenase flavoprotein subunit: Haur_1733, Haur_3453, Haur_3785; succinate dehydrogenase iron-sulfur subunit: Haur_1732, Haur_3786; succinate dehydrogenase cytochrome b subunit: Haur_1734, Haur_3783.
- L-Threonine <=> Glycine. L-Threonine <=> Glycine + Acetaldehyde (R00751, EC 4.1.2.48). Catalysed by threonine aldolase: Haur_1036.
- L-Threonine <=> 2-Oxobutanoate. L-Threonine <=> 2-Oxobutanoate + Ammonia (R00996, EC 4.3.1.19). Catalysed by threonine dehydratase: Haur_0952.
- Zeaxanthin <=> Zeaxanthin diglucoside. Zeaxanthin + 2 UDP-glucose <=> Zeaxanthin diglucoside + 2 UDP (R07574, EC 2.4.1.276). Catalysed by zeaxanthin glucosyltransferase: Haur_2408.
- Penicillin <=> 6-Aminopenicillanate. Penicillin + H2O <=> Carboxylate + 6-Aminopenicillanate (R02170, EC 3.5.1.11). Catalysed by penicillin G amidase: Haur_2103, Haur_4995.
- Fe-coproporphyrin III <=> Coproporphyrin III. Fe-coproporphyrin III + 2 H+ <=> Coproporphyrin III + Fe2+ (R11329, EC 4.99.1.9). Catalysed by protoporphyrin/coproporphyrin ferrochelatase: Haur_3547.
- Aminofructose 6-phosphate <=> Iminoerythrose 4-phosphate. Aminofructose 6-phosphate + D-Ribose 5-phosphate <=> Iminoerythrose 4-phosphate + Sedoheptulose 7-phosphate (R06590, EC 2.2.1.1). Catalysed by transketolase: Haur_0487.
- Cadaverine <=> 5-Aminopentanal. Cadaverine + H2O + Oxygen <=> 5-Aminopentanal + Ammonia + Hydrogen peroxide (R06740, EC 1.4.3.21). Catalysed by primary-amine oxidase: Haur_3112.
- 4,4'-Diaponeurosporene <=> 4,4'-Diaponeurosporenic acid. 4,4'-Diaponeurosporene + 3 Reduced acceptor + 3 Oxygen <=> 4,4'-Diaponeurosporenic acid + 3 Acceptor + 4 H2O (R07654). Catalysed by diapolycopene oxygenase: Haur_0609.
- 4,4'-Diapolycopene <=> 4,4'-Diapolycopenedial. 4,4'-Diapolycopene + 4 Reduced acceptor + 4 Oxygen <=> 4,4'-Diapolycopenedial + 4 Acceptor + 6 H2O (R09671, EC 1.14.99.44). Catalysed by diapolycopene oxygenase: Haur_0609.
- AMP <=> ADP. ATP + AMP <=> 2 ADP (R00127, EC 2.7.4.3). Catalysed by adenylate kinase: Haur_4408, Haur_4935.
- IMP <=> 1-(5'-Phosphoribosyl)-5-formamido-4-imidazolecarboxamide. IMP + H2O <=> 1-(5'-Phosphoribosyl)-5-formamido-4-imidazolecarboxamide (R01127, EC 3.5.4.10). Catalysed by phosphoribosylaminoimidazolecarboxamide formyltransferase / IMP cyclohydrolase: Haur_2746.
- IMP <=> Xanthosine 5'-phosphate. IMP + NAD+ + H2O <=> Xanthosine 5'-phosphate + NADH + H+ (R01130, EC 1.1.1.205). Catalysed by IMP dehydrogenase: Haur_1200.
- Xanthosine 5'-phosphate <=> Xanthine. Xanthosine 5'-phosphate + Diphosphate <=> Xanthine + 5-Phospho-alpha-D-ribose 1-diphosphate (R02142, EC 2.4.2.8). Catalysed by hypoxanthine phosphoribosyltransferase: Haur_3028.
- Xanthosine 5'-phosphate <=> Xanthosine. Xanthosine 5'-phosphate + H2O <=> Xanthosine + Orthophosphate (R02719, EC 3.1.3.5). Catalysed by 5'-nucleotidase: Haur_2149; 5'-nucleotidase: Haur_3370; 5'/3'-nucleotidase: Haur_4690.
- Xanthosine <=> Xanthine. Xanthosine + Orthophosphate <=> Xanthine + alpha-D-Ribose 1-phosphate (R02297, EC 2.4.2.1). Catalysed by purine-nucleoside phosphorylase: Haur_2710.
- L-Asparagine <=> L-Aspartate. L-Asparagine + H2O <=> L-Aspartate + Ammonia (R00485, EC 3.5.1.1). Catalysed by L-asparaginase: Haur_1837; L-asparaginase / beta-aspartyl-peptidase: Haur_2511, Haur_2882.
- Sulfate <=> Adenylyl sulfate. ATP + Sulfate <=> Diphosphate + Adenylyl sulfate (R00529, EC 2.7.7.4). Catalysed by sulfate adenylyltransferase: Haur_1748.
- L-Asparagine <=> L-Aspartate. ATP + L-Aspartate + L-Glutamine + H2O <=> AMP + Diphosphate + L-Asparagine + L-Glutamate (R00578, EC 6.3.5.4). Catalysed by asparagine synthase (glutamine-hydrolysing): Haur_3359, Haur_3584, Haur_3710, Haur_4005.
- Ethanol <=> Acetaldehyde. Ethanol + NADP+ <=> Acetaldehyde + NADPH + H+ (R00746, EC 1.1.1.2). Catalysed by alcohol dehydrogenase (NADP+): Haur_2951.
- Ethanol <=> Acetaldehyde. Ethanol + NAD+ <=> Acetaldehyde + NADH + H+ (R00754, EC 1.1.1.1). Catalysed by alcohol dehydrogenase: Haur_4348.
- 5-Phosphoribosylamine <=> 5-Phospho-alpha-D-ribose 1-diphosphate. 5-Phosphoribosylamine + Diphosphate + L-Glutamate <=> L-Glutamine + 5-Phospho-alpha-D-ribose 1-diphosphate + H2O (R01072, EC 2.4.2.14). Catalysed by amidophosphoribosyltransferase: Haur_4571.
- L-Leucine <=> 4-Methyl-2-oxopentanoate. L-Leucine + 2-Oxoglutarate <=> 4-Methyl-2-oxopentanoate + L-Glutamate (R01090, EC 2.6.1.42). Catalysed by branched-chain amino acid aminotransferase: Haur_3362, Haur_4443.
- Butanoyl-CoA <=> Crotonoyl-CoA. Butanoyl-CoA + FAD <=> FADH2 + Crotonoyl-CoA (R01175, EC 1.3.8.7). Catalysed by acyl-CoA dehydrogenase: Haur_0958, Haur_1560.
- beta-D-Glucose <=> beta-D-Glucose 6-phosphate. ATP + beta-D-Glucose <=> ADP + beta-D-Glucose 6-phosphate (R01600, EC 2.7.1.2). Catalysed by glucokinase: Haur_1181, Haur_3188.
- beta-D-Glucose <=> beta-D-Glucose 6-phosphate. Polyphosphate + beta-D-Glucose <=> Polyphosphate + beta-D-Glucose 6-phosphate (R02187, EC 2.7.1.63). Catalysed by polyphosphate glucokinase: Haur_3247, Haur_3938.
- Apo-[acyl-carrier protein] <=> Acyl-carrier protein. CoA + Apo-[acyl-carrier protein] <=> Adenosine 3',5'-bisphosphate + Acyl-carrier protein (R01625, EC 2.7.8.7). Catalysed by holo-[acyl-carrier protein] synthase: Haur_1313.
- alpha-D-Glucose <=> alpha-D-Glucose 6-phosphate. ATP + alpha-D-Glucose <=> ADP + alpha-D-Glucose 6-phosphate (R01786, EC 2.7.1.2). Catalysed by glucokinase: Haur_1181, Haur_3188.
- Homoisocitrate <=> 2-Oxoadipate. Homoisocitrate + NAD+ <=> 2-Oxoadipate + CO2 + NADH + H+ (R01934, EC 1.1.1.87). Catalysed by homoisocitrate dehydrogenase: Haur_3304.
- alpha-D-Glucose <=> alpha-D-Glucose 6-phosphate. Polyphosphate + alpha-D-Glucose <=> Polyphosphate + alpha-D-Glucose 6-phosphate (R02189, EC 2.7.1.63). Catalysed by polyphosphate glucokinase: Haur_3247, Haur_3938.
- N-Acetylornithine <=> N-Acetyl-L-glutamate 5-semialdehyde. N-Acetylornithine + 2-Oxoglutarate <=> N-Acetyl-L-glutamate 5-semialdehyde + L-Glutamate (R02283, EC 2.6.1.11). Catalysed by acetylornithine/N-succinyldiaminopimelate aminotransferase: Haur_4554.
- Prunasin <=> Mandelonitrile. Prunasin + H2O <=> Mandelonitrile + D-Glucose (R02558, EC 3.2.1.21). Catalysed by beta-glucosidase: Haur_1431, Haur_3463; beta-glucosidase: Haur_2401, Haur_2422.
- Prunasin <=> Amygdalin. Prunasin + D-Glucose <=> Amygdalin + H2O (R02985, EC 3.2.1.21). Catalysed by beta-glucosidase: Haur_1431, Haur_3463; beta-glucosidase: Haur_2401, Haur_2422.
- (S)-3-Hydroxybutanoyl-CoA <=> Crotonoyl-CoA. (S)-3-Hydroxybutanoyl-CoA <=> Crotonoyl-CoA + H2O (R03026, EC 4.2.1.150). Catalysed by short-chain-enoyl-CoA hydratase: Haur_1202.
- (S)-2-Methylbutanoyl-CoA <=> 2-Methylbut-2-enoyl-CoA. (S)-2-Methylbutanoyl-CoA + Acceptor <=> 2-Methylbut-2-enoyl-CoA + Reduced acceptor (R03172, EC 1.3.8.7). Catalysed by acyl-CoA dehydrogenase: Haur_0958, Haur_1560.
- Links (S)-2-Methylbutanoyl-CoA and CoA. (S)-2-Methylbutanoyl-CoA + Enzyme N6-(dihydrolipoyl)lysine <=> CoA + [Dihydrolipoyllysine-residue (2-methylpropanoyl)transferase] S-(2-methylbutanoyl)dihydrolipoyllysine (R03174, EC 2.3.1.168). Catalysed by 2-oxoisovalerate dehydrogenase E2 component (dihydrolipoyl transacylase): Haur_2593.
- 5-Phosphoribosylamine <=> 5'-Phosphoribosylglycinamide. ATP + 5-Phosphoribosylamine + Glycine <=> ADP + Orthophosphate + 5'-Phosphoribosylglycinamide (R04144, EC 6.3.4.13). Catalysed by phosphoribosylamine---glycine ligase: Haur_0946, Haur_4460.
- 5'-Phosphoribosylglycinamide <=> 5'-Phosphoribosyl-N-formylglycinamide. 10-Formyltetrahydrofolate + 5'-Phosphoribosylglycinamide <=> Tetrahydrofolate + 5'-Phosphoribosyl-N-formylglycinamide (R04325, EC 2.1.2.2). Catalysed by phosphoribosylglycinamide formyltransferase 1: Haur_0945.
- 5'-Phosphoribosyl-N-formylglycinamide <=> 2-(Formamido)-N1-(5'-phosphoribosyl)acetamidine. ATP + 5'-Phosphoribosyl-N-formylglycinamide + L-Glutamine + H2O <=> ADP + Orthophosphate + 2-(Formamido)-N1-(5'-phosphoribosyl)acetamidine + L-Glutamate (R04463, EC 6.3.5.3). Catalysed by phosphoribosylformylglycinamidine synthase subunit PurQ / glutaminase: Haur_3769; phosphoribosylformylglycinamidine synthase subunit PurSL: Haur_3772.
- 2-(Formamido)-N1-(5'-phosphoribosyl)acetamidine <=> Aminoimidazole ribotide. ATP + 2-(Formamido)-N1-(5'-phosphoribosyl)acetamidine <=> ADP + Orthophosphate + Aminoimidazole ribotide (R04208, EC 6.3.3.1). Catalysed by phosphoribosylformylglycinamidine cyclo-ligase: Haur_4855.
- Aminoimidazole ribotide <=> 5-Carboxyamino-1-(5-phospho-D-ribosyl)imidazole. ATP + Aminoimidazole ribotide + HCO3- <=> ADP + Orthophosphate + 5-Carboxyamino-1-(5-phospho-D-ribosyl)imidazole (R07404, EC 6.3.4.18). Catalysed by 5-(carboxyamino)imidazole ribonucleotide synthase: Haur_0895.
- 5-Carboxyamino-1-(5-phospho-D-ribosyl)imidazole <=> 1-(5-Phospho-D-ribosyl)-5-amino-4-imidazolecarboxylate (R07405, EC 5.4.99.18). Catalysed by 5-(carboxyamino)imidazole ribonucleotide mutase: Haur_0894.
- 1-(5-Phospho-D-ribosyl)-5-amino-4-imidazolecarboxylate <=> 1-(5'-Phosphoribosyl)-5-amino-4-(N-succinocarboxamide)-imidazole. ATP + 1-(5-Phospho-D-ribosyl)-5-amino-4-imidazolecarboxylate + L-Aspartate <=> ADP + Orthophosphate + 1-(5'-Phosphoribosyl)-5-amino-4-(N-succinocarboxamide)-imidazole (R04591, EC 6.3.2.6). Catalysed by phosphoribosylaminoimidazole-succinocarboxamide synthase: Haur_4835.
- 1-(5'-Phosphoribosyl)-5-amino-4-(N-succinocarboxamide)-imidazole <=> 1-(5'-Phosphoribosyl)-5-amino-4-imidazolecarboxamide. 1-(5'-Phosphoribosyl)-5-amino-4-(N-succinocarboxamide)-imidazole <=> Fumarate + 1-(5'-Phosphoribosyl)-5-amino-4-imidazolecarboxamide (R04559, EC 4.3.2.2). Catalysed by adenylosuccinate lyase: Haur_3246.
- 1-(5'-Phosphoribosyl)-5-amino-4-imidazolecarboxamide <=> 1-(5'-Phosphoribosyl)-5-formamido-4-imidazolecarboxamide. 10-Formyltetrahydrofolate + 1-(5'-Phosphoribosyl)-5-amino-4-imidazolecarboxamide <=> Tetrahydrofolate + 1-(5'-Phosphoribosyl)-5-formamido-4-imidazolecarboxamide (R04560, EC 2.1.2.3). Catalysed by phosphoribosylaminoimidazolecarboxamide formyltransferase / IMP cyclohydrolase: Haur_2746.
- Homoisocitrate <=> (Z)-But-1-ene-1,2,4-tricarboxylate. Homoisocitrate <=> (Z)-But-1-ene-1,2,4-tricarboxylate + H2O (R04371, EC 4.2.1.114). Catalysed by methanogen homoaconitase large subunit: Haur_3302; methanogen homoaconitase small subunit: Haur_3303.
- 2-Octaprenyl-6-methoxy-1,4-benzoquinone <=> 2-Octaprenyl-3-methyl-6-methoxy-1,4-benzoquinone. 2-Octaprenyl-6-methoxy-1,4-benzoquinone + S-Adenosyl-L-methionine <=> 2-Octaprenyl-3-methyl-6-methoxy-1,4-benzoquinone + S-Adenosyl-L-homocysteine (R04990). Catalysed by demethylmenaquinone methyltransferase / 2-methoxy-6-polyprenyl-1,4-benzoquinol methylase: Haur_4330.
- Very-long-chain acyl-CoA <=> Very-long-chain alpha-carboxyacyl-CoA. ATP + Very-long-chain acyl-CoA + HCO3- <=> ADP + Orthophosphate + Very-long-chain alpha-carboxyacyl-CoA (R13256, EC 6.4.1.-). Catalysed by acetyl-CoA/propionyl-CoA/long-chain acyl-CoA carboxylase, biotin carboxylase, biotin carboxyl carrier protein: Haur_4207.
- D-Fructose <=> D-Fructose 6-phosphate. ATP + D-Fructose <=> ADP + D-Fructose 6-phosphate (R00760, EC 2.7.1.4). Catalysed by fructokinase: Haur_4798.
- Sucrose <=> D-Fructose. Sucrose + H2O <=> D-Fructose + D-Glucose (R00801, EC 3.2.1.20). Catalysed by alpha-glucosidase: Haur_2545, Haur_3705.
- UDP-glucose <=> alpha,alpha'-Trehalose 6-phosphate. UDP-glucose + alpha-D-Glucose 6-phosphate <=> UDP + alpha,alpha'-Trehalose 6-phosphate (R02737, EC 2.4.1.15). Catalysed by trehalose 6-phosphate synthase/phosphatase: Haur_2829.
- alpha,alpha'-Trehalose 6-phosphate <=> alpha,alpha-Trehalose. alpha,alpha'-Trehalose 6-phosphate + H2O <=> alpha,alpha-Trehalose + Orthophosphate (R02778, EC 3.1.3.12). Catalysed by trehalose 6-phosphate phosphatase: Haur_2827; trehalose 6-phosphate synthase/phosphatase: Haur_2829.
- (S)-3-Methyl-2-oxopentanoic acid + Enzyme N6-(lipoyl)lysine <=> [Dihydrolipoyllysine-residue (2-methylpropanoyl)transferase] S-(2-methylbutanoyl)dihydrolipoyllysine + CO2 (R04225, EC 1.2.4.4). Catalysed by 2-oxoisovalerate dehydrogenase E1 component subunit alpha: Haur_2591; 2-oxoisovalerate dehydrogenase E1 component subunit beta: Haur_2592.
- Prephytoene diphosphate <=> all-trans-Phytoene + Diphosphate (R07270, EC 2.5.1.32). Catalysed by 15-cis-phytoene synthase: Haur_2703.
- Enzyme N6-(dihydrolipoyl)lysine + NAD+ <=> Enzyme N6-(lipoyl)lysine + NADH + H+ (R07618, EC 1.8.1.4). Catalysed by dihydrolipoyl dehydrogenase: Haur_4513.

Other genes on the map
- Haur_0855: fatty acid/phospholipid synthesis protein PlsX [K03621; EC 2.3.1.274]
- Haur_3308: acetylglutamate kinase [K05828; EC 2.7.2.17, 2.7.2.19]
- Haur_3307: N-acetyl-gamma-glutamyl-phosphate reductase [K05829; EC 1.2.1.103, 1.2.1.106]
- Haur_3309: acetylornithine and succinylornithine aminotransferase [K05830; EC 2.6.1.118, 2.6.1.124]
- Haur_0869: protein of unknown function DUF1702 [K21161]
- Haur_0868: ASPIC/UnbV domain protein [K21162]
- Haur_0870: ASPIC/UnbV domain protein [K21162]
- Haur_0867: conserved hypothetical protein [K21163]
- Haur_0871: conserved hypothetical protein [K21163]

Modules complete in this genome
- Valine/isoleucine biosynthesis, pyruvate => valine / 2-oxobutanoate => isoleucine (M00019)
- Cysteine biosynthesis, serine => cysteine (M00021)
- Tryptophan biosynthesis, chorismate => tryptophan (M00023)
- C10-C20 isoprenoid biosynthesis, bacteria (M00364)
- C10-C20 isoprenoid biosynthesis, archaea (M00365)
- Histidine biosynthesis, PRPP => histidine (M00026)
- Glyoxylate cycle (M00012)
- Threonine biosynthesis, aspartate => homoserine => threonine (M00018)
- Heme biosynthesis, plants and bacteria, glutamate => heme (M00121)
- Lycopene biosynthesis, geranylgeranyl-PP => lycopene (M00097)
- Leucine biosynthesis, 2-oxoisovalerate => 2-oxoisocaproate (M00432)
- dTDP-L-Rha biosynthesis, Glc-1P => dTDP-L-Rha (M00793)

Related pathways
- Glycolysis / Gluconeogenesis; Citrate cycle (TCA cycle); Pentose phosphate pathway; Ascorbate and aldarate metabolism; Ubiquinone and other terpenoid-quinone biosynthesis; Arginine biosynthesis; Purine metabolism; Alanine, aspartate and glutamate metabolism; Glycine, serine and threonine metabolism; Monobactam biosynthesis; Cysteine and methionine metabolism; Valine, leucine and isoleucine degradation; Valine, leucine and isoleucine biosynthesis; Lysine biosynthesis; Penicillin and cephalosporin biosynthesis; Carbapenem biosynthesis; Histidine metabolism; Tryptophan metabolism; Phenylalanine, tyrosine and tryptophan biosynthesis; Novobiocin biosynthesis; Cyanoamino acid metabolism; Starch and sucrose metabolism; Streptomycin biosynthesis; Polyketide sugar unit biosynthesis; Acarbose and validamycin biosynthesis; Glycerophospholipid metabolism; alpha-Linolenic acid metabolism; Glyoxylate and dicarboxylate metabolism; Butanoate metabolism; Riboflavin metabolism; Pantothenate and CoA biosynthesis; Porphyrin metabolism; Terpenoid backbone biosynthesis; Carotenoid biosynthesis; Biosynthesis of various antibiotics; Biosynthesis of various plant secondary metabolites; Biosynthesis of siderophore group nonribosomal peptides; Biosynthesis of vancomycin group antibiotics; Biosynthesis of enediyne antibiotics
